43771.9 (emmamglass/Bacterial_Pathogens_GENRE_Database): beta-Alanine metabolism
Organism: Corynebacterium urealyticum
4 reactions and 14 genes.
The model file names no subsystems; reactions are grouped by the subsystem or pathway that their identifiers have in BiGG, VMH, KEGG or MetaCyc, so a group may be only a fragment of its pathway.
Identifiers like mcht:MCHIJ_42380 are KEGG genes, often of other species, which seem to stand in for this genome's matching genes.

1. 3-Hydroxypropionyl-CoA hydro-lyase, EC 4.2.1.116, 4.2.1.17
   3-Hydroxypropanoyl-CoA <-> Acrylyl-CoA + H2O  (cytosol)
   Genes: mcht:MCHIJ_42380 or cur:cu0178 or cua:CU7111_0549 or cur:cu1548 or dex:HWD60_13890 or mjd:JDM601_4056 or cua:CU7111_1534

2. Propanoyl-Coa:(Acceptor) 2,3-Oxidoreductase, EC 1.3.99.3
   Acrylyl-CoA + FADH2 -> Propionyl-CoA + FAD  (cytosol)
   Genes: rca:Rcas_1889 or gta:BCM27_19030 or fre:Franean1_4497 or cur:cu1753 or cur:cu1687

3. L-Aspartate 1-Carboxy-Lyase (Beta-Alanine-Forming), EC 4.1.1.11, 4.1.1.15
   L-Aspartate + H+ -> beta-Alanine + CO2  (cytosol)
   Genes: cur:cu1692

4. Pantoate:Beta-Alanine Ligase (Amp-Forming), EC 6.3.2.1
   beta-Alanine + Pantoate + ATP -> PPi + AMP + 2 H+ + PAN  (cytosol)
   Genes: cur:cu1693